AGORA2 Streptococcus agalactiae NEM316: Flavonoid, isoflavonoid, and polyphenol metabolism
Organism: Streptococcus agalactiae NEM316
16 reactions and 12 genes.

reaction | equation | compartment | EC | gene rule | PMID
S-Adenosyl-L-methionine:zymosterol C-methyltransferase | S-Adenosyl-L-methionine + zymosterol ⇌ S-Adenosyl-L-homocysteine + Fecosterol + H+ | cytosol | - | GBS_RS07290 or WP_000158597.1 | -
S-Adenosyl-L-methionine: Cycloartenol Methyltransferase | S-Adenosyl-L-methionine + Cycloartenol ⇌ 24-Methylenecycloartanol + S-Adenosyl-L-homocysteine + H+ | cytosol | - | WP_000158597.1 or GBS_RS07290 | -
S-Adenosyl-L-methionine:5,7,4-trihydroxyflavone 4-O-methyltransferase | S-Adenosyl-L-methionine + Apigenin ⇌ Acacetin + S-Adenosyl-L-homocysteine + H+ | cytosol | - | GBS_RS09350 or WP_000244918.1 | -
hydroxycinnamoyl-CoA:anthocyanidin 3,5-diglucoside 5-O-glucoside-6-O-hydroxycinnamoyltransferase | Caffeoyl-CoA + Pelargonidin 3,5-di-beta-D-glucoside ⇌ CoA + H+ + Pelargonidin 3-glucoside 5-caffeoylglucoside | cytosol | - | GBS_RS08365 | -
hydroxycinnamoyl-CoA:anthocyanidin 3,5-diglucoside 5-O-glucoside-6-O-hydroxycinnamoyltransferase | Caffeoyl-CoA + Delphinidin 3,5-diglucoside ⇌ CoA + Delphinidin 3-glucoside 5-caffoyl-glucoside + H+ | cytosol | - | GBS_RS08365 | -
hydroxycinnamoyl-CoA:anthocyanidin 3,5-diglucoside 5-O-glucoside-6-O-hydroxycinnamoyltransferase | 4-coumaroyl-CoA(4-) + Pelargonidin 3,5-di-beta-D-glucoside ⇌ Pelargonidin 3-O-beta-D-glucoside 5-O-(6-coumaroyl-beta-D-glucoside) + CoA | cytosol | - | GBS_RS08365 | -
hydroxycinnamoyl-CoA:anthocyanidin 3,5-diglucoside 5-O-glucoside-6-O-hydroxycinnamoyltransferase | 4-coumaroyl-CoA(4-) + Delphinidin 3,5-diglucoside ⇌ Delphinidin 3-O-beta-D-glucoside 5-O-(6-coumaroyl-beta-D-glucoside) + CoA | cytosol | - | GBS_RS08365 | -
hydroxycinnamoyl-CoA:anthocyanidin 3,5-diglucoside 5-O-glucoside-6-O-hydroxycinnamoyltransferase | Caffeoyl-CoA + Cyanin ⇌ Cyanidin 3-glucoside 5-caffeoylglucoside + CoA + H+ | cytosol | - | GBS_RS08365 | -
hydroxycinnamoyl-CoA:anthocyanidin 3,5-diglucoside 5-O-glucoside-6-O-hydroxycinnamoyltransferase | 4-coumaroyl-CoA(4-) + Cyanin ⇌ Cyanidin 3-O-beta-D-glucoside 5-O-(6-coumaroyl-beta-D-glucoside) + CoA | cytosol | - | GBS_RS08365 | -
(R)-mandelate:NAD+ 2-oxidoreductase | NAD+ + (R)-Mandelate ⇌ Benzoylformate + H+ + NADH | cytosol | - | WP_000542446.1 or GBS_RS05815 | -
(R)-(+)-Citronellal:NAD+ Oxidoreductase | H2O + NAD+ + (R)-(+)-Citronellal ⇌ Citronellate + 2 H+ + NADH | cytosol | - | GBS_RS05815 or WP_000542446.1 | -
(S)-(-)-Citronellal:NAD+ Oxidoreductase | H2O + NAD+ + (S)-3,7-Dimethyloct-6-enal ⇌ Citronellate + 2 H+ + NADH | cytosol | - | WP_000542446.1 or GBS_RS05815 | -
thiomorpholine-3-carboxylate:NADP+ 5,6-oxidoreductase | NADP+ + Thiomorpholine 3-carboxylate ⇌ 3,4-Dehydrothiomorpholine-3-carboxylate + H+ + NADPH | cytosol | - | WP_000673645.1 or QOR44_RS05405 [WP_000766628.1] | -
thiomorpholine-3-carboxylate:NAD+ 5,6-oxidoreductase | NAD+ + Thiomorpholine 3-carboxylate ⇌ 3,4-Dehydrothiomorpholine-3-carboxylate + H+ + NADH | cytosol | - | QOR44_RS05405 [WP_000766628.1] or WP_000673645.1 | -
violaxanthin-neoxanthin isomerase (epoxide-opening) | Violaxanthin ⇌ Neoxanthin | cytosol | - | WP_000675284.1 or GBS_RS04320 or WP_000049271.1 | -
violaxanthin-neoxanthin isomerase (epoxide-opening) | 9-cis-Neoxanthin ⇌ 9-cis-Violaxanthin | cytosol | - | WP_000675284.1 or GBS_RS04320 or WP_000049271.1 | -

Genes: GBS_RS07290, WP_000158597.1, GBS_RS08365, WP_000542446.1, GBS_RS05815, GBS_RS09350, WP_000244918.1, WP_000673645.1, QOR44_RS05405, WP_000675284.1, GBS_RS04320, WP_000049271.1